ecoli_k12 (kshitijtandon/fisabio-gapseq-workshop): PWY-8275
Organism: an organism or community that the file does not name
3 reactions.

1. pyruvate ferredoxin oxidoreductase, EC 1.2.7.1
   H+ + CO2 + Acetyl-CoA + 2 Reducedferredoxin <=> Pyruvate + CoA + 2 Oxidizedferredoxin  (cytosol)

2. PDH2, EC 1.2.7.1, 1.2.7.2
   2 H+ + Pyruvate + CoA + FMN => CO2 + Acetyl-CoA + FMNH2  (cytosol)

3. 2-oxobutanoate:ferredoxin 2-oxidoreductase (CoA-propionylating), EC 1.2.7.1, 1.2.7.2
   CoA + 2-Oxobutyrate + 2 Oxidizedferredoxin => H+ + CO2 + Propionyl-CoA + 2 Reducedferredoxin  (cytosol)